Base excision repair - Halomonas sp. 1513
KEGG pathway halo03410
Organism: Halomonas sp. 1513 (Prokaryotes > Bacteria > other Gammaproteobacteria > Halomonas)
Derived from the reference map by orthology, which does not show that the pathway is active here.
Class: Genetic Information Processing > Replication and repair

Base excision repair (BER) is the predominant DNA damage repair pathway for the processing of small base lesions, derived from oxidation and alkylation damages. BER is normally defined as DNA repair initiated by lesion-specific DNA glycosylases and completed by either of the two sub-pathways: short-patch BER where only one nucleotide is replaced and long-patch BER where 2-13 nucleotides are replaced. Each sub-pathway of BER relies on the formation of protein complexes that assemble at the site of the DNA lesion and facilitate repair in a coordinated fashion. This process of complex formation appears to provide an increase in specificity and efficiency to the BER pathway, thereby facilitating the maintenance of genome integrity by preventing the accumulation of highly toxic repair intermediates.

Genes:
- BWR19_10775: endonuclease III [K10773; EC 3.2.2.-, 4.2.99.18]
- BWR19_10510: uracil-DNA glycosylase [K03648; EC 3.2.2.27]
- BWR19_17130: A/G-specific adenine glycosylase [K03575; EC 3.2.2.31]
- BWR19_02120: DNA-formamidopyrimidine glycosylase [K10563; EC 3.2.2.23, 4.2.99.18]
- BWR19_09325: endonuclease VIII [K05522; EC 3.2.2.-, 4.2.99.18]
- BWR19_16385: DNA-3-methyladenine glycosylase [K01246; EC 3.2.2.20]
- BWR19_11835: exodeoxyribonuclease III [K01142; EC 3.1.11.2]
- BWR19_18500: exodeoxyribonuclease III [K01142; EC 3.1.11.2]
- BWR19_12770: deoxyribonuclease IV [K01151; EC 3.1.21.2]
- BWR19_17000: DNA polymerase I [K02335; EC 2.7.7.7]
- BWR19_01990: single-stranded-DNA-specific exonuclease RecJ [K07462; EC 3.1.-.-]
- ligA (BWR19_02730): DNA ligase (NAD(+)) LigA [K01972; EC 6.5.1.2]
- BWR19_12620: DNA ligase
